simpleRev_recon3 (sysbiolux/ISB705MetabolicNetworkModeling): Propanoate metabolism
Organism: Homo sapiens
15 reactions and 43 genes.

1. 2-Hydroxybutyrate:NAD+ Oxidoreductase, EC 1.1.1.27
   NAD+ + 2-Hydroxybutyrate ⇌ H+ + NADH + 2-Oxobutanoate  (cytosol)
   Genes: LDHAL6B or LDHC or UEVLD or (LDHB and LDHA) or LDHA or LDHAL6A or LDHB or LDHC
   Evidence: PMID 10108, 21765

2. Acetate Coenzyme A Ligase (AMP-Forming), EC 6.2.1.17
   CoA + ATP + Propionate → Propanoyl Coenzyme A + AMP + Diphosphate  (mitochondrion)
   Genes: ACSS1 or ACSS3
   Evidence: PMID 11150295
   Note: TDV-mitochondrial version JLR- also acts on propanoate AMF- made reaction to create AMP not ADP and changed EC

3. Ec:1.2.7.2
   NAD+ + CoA + 2-Oxobutanoate ⇌ NADH + CO2 + Propanoyl Coenzyme A  (mitochondrion)
   Genes: BCKDHA and BCKDHB and DLD and DBT
   Evidence: PMID 2649080, 283398, 3718468, 9381974

4. Formation of 2-Methyl-3-Oxo-Valeryl Coa, EC 2.3.1.9
   2 Propanoyl Coenzyme A → CoA + 2-Methyl-3-Oxo-Valeryl Coenzyme A  (mitochondrion)
   Genes: ACAT1
   Note: In propionic acidemia, due to block in propionyl-CoA carboxylase reaction, during non-ketotic periods, when propionyl-CoA accumulation still occurs, two molecules of this substrate may condense via the action of a beta-ketothiolase to form 2-methyl-3-oxovaleryl-CoA, resulting ultimately in the excretion of 2-methyl-3-hydroxy-valeric acid and 2-methyl-3-oxovaleric acids in the urine.

5. Formation of 2-Methyl-3-Oxo-Valerate
   H2O + 2-Methyl-3-Oxo-Valeryl Coenzyme A → H+ + CoA + 2-Methyl-3-Oxo-Valerate  (mitochondrion)
   Note: In propionic acidemia, due to block in propionyl-CoA carboxylase reaction, during non-ketotic periods, when propionyl-CoA accumulation still occurs, two molecules of this substrate may condense via the action of a beta-ketothiolase to form 2-methyl-3-oxovaleryl-CoA, resulting ultimately in the excretion of 2-methyl-3-hydroxy-valeric acid and 2-methyl-3-oxovaleric acids in the urine.

6. Acetyl Coenzyme A Synthase (Propionate), EC 6.2.1.16
   ATP + CoA + Propionate → AMP + Diphosphate + Propanoyl Coenzyme A  (cytosol)
   Genes: ACSS2 or AACS or ACSS2
   Evidence: PMID 10843999, 12623130

7. 2-Methylcitrate Synthase, EC 2.3.3.5
   H2O + Oxaloacetate + Propanoyl Coenzyme A → H+ + 2-Methylcitrate + CoA  (cytosol)
   Evidence: PMID 426765, 4507604
   Note: NCD new EC is 2.3.3.5 - NCD

8. Acetoacetate Decarboxylation (Irreversible), Mitochondrial, EC 4.1.1.4
   H+ + Acetoacetate → CO2 + Acetone  (mitochondrion)
   Note: TDV (Voet & Voet pg 581) Non-enzymatic decarboxylation; spontaneous reaction added "m" suffix - NCD

9. 3-Hydroxypropanoate:NAD+ Oxidoreductase, EC 1.1.1.59
   NAD+ + 3-Hydroxypropionate → H+ + NADH + 3-Oxopropanoate  (mitochondrion)
   Evidence: PMID 13672942

10. Methylmalonate-Semialdehyde Dehydrogenase (Malonic Semialdehyde), Mitochondrial, EC 1.2.1.27
   NAD+ + CoA + 3-Oxopropanoate → NADH + CO2 + Acetyl Coenzyme A  (mitochondrion)
   Genes: ALDH6A1
   Evidence: PMID 10947204, 1527093, 6418146
   Note: also EC 1.2.1.18 - NCD

11. Acetate Coenzyme A Ligase (ADP-Forming), EC 6.2.1.13
   ATP + CoA + Propionate → ADP + Orthophosphate + Propanoyl Coenzyme A  (cytosol)
   Genes: ACSS2 or ACSS2
   Evidence: PMID 10843999
   Note: JLR- also acts on propanoate

12. Acetoacetyl Coenzyme A:Acetate Coa-Transferase, EC 6.2.1.16
   ATP + CoA + Acetoacetate → AMP + Diphosphate + Acetoacetyl Coenzyme A  (cytosol)
   Genes: AACS
   Evidence: PMID 12623130
   Note: also EC 2.8.3.8 NCD

13. Formation of 2-Methyl-3-Hydroxy-Valerate
   H+ + NADH + 2-Methyl-3-Oxo-Valerate → NAD+ + 2-Methyl-3-Hydroxy-Valerate  (cytosol)
   Note: In propionic acidemia, due to block in propionyl-CoA carboxylase reaction, during non-ketotic periods, when propionyl-CoA accumulation still occurs, two molecules of this substrate may condense via the action of a beta-ketothiolase to form 2-methyl-3-oxovaleryl-CoA, resulting ultimately in the excretion of 2-methyl-3-hydroxy-valeric acid and 2-methyl-3-oxovaleric acids in the urine.

14. 3-Oxopropionyl Coenzyme A:NAD+ Oxidoreductase, EC 1.14.14.1
   2 H+ + NADPH + Malonyl Coenzyme A → H2O + NADP+ + 3-Oxopropionyl Coenzyme A  (mitochondrion)

15. HMR 9804, EC 1.1.1.-
   H+ + NADPH + 3-Oxopropionyl Coenzyme A → NADP+ + 3-Hydroxypropanoyl Coenzyme A  (mitochondrion)
   Genes: HSD17B14 or HSD3B7 or DHRS2 or HTATIP2 or HSD17B8 or RDH10 or MDH1B or RDH12 or CBR4 or CTBP1 or RDH13 or BDH2 or HSD11B1L or SDR9C7 or SDR16C5 or HSD11B2 or SDR42E2 or SDR42E1 or WWOX or AKR1C1 or AKR1C8 or ADH5 or AKR1B10 or HSD17B11 or AKR1C4 or HSD17B8 or HSD17B8 or AKR1B15 or HSD17B8 or HSD17B8 or HSD17B8 or RDH14